Tetrahydrobiopterin metabolism in Helicobacter pylori NQ4216
Subsystem of AGORA2 Helicobacter pylori NQ4216, a genome-scale metabolic model of Helicobacter pylori NQ4216, version 2.01. It holds 3 reactions and 2 genes.
Reactions are grouped by the subsystem they have in other AGORA2 strains.

reaction | equation | compartment | EC | gene rule | PMID
DHPR: 6, 7-Dihydropteridine Reductase | 6,7-dihydrobiopterin + proton + Nicotinamide adenine dinucleotide - reduced → Nicotinamide adenine dinucleotide + 5,6,7,8-tetrahydrobiopterin | cytoplasm | 1.5.1.34 | AYS48_RS06235 | -
GTPCI: GTP Cyclohydrolase I | GTP + Water → 7,8-dihydroneopterin 3-triphosphate(4-) + Formate + proton | cytoplasm | 3.5.4.16 | 992023.3.1264_1.peg | -
r0398: NADPH:6, 7-Dihydropteridine Oxidoreductase Ec:1.5.1.34 | 6,7-dihydrobiopterin + proton + Nicotinamide adenine dinucleotide phosphate - reduced → Nicotinamide adenine dinucleotide phosphate + 5,6,7,8-tetrahydrobiopterin | cytoplasm | - | AYS48_RS06235 | -

Genes: AYS48_RS06235, 992023.3.1264_1.peg